One subsystem of Lactobacillus plantarum strain CGMCC 8198 (Tjmoutinho/Lactobacillus), a genome-scale metabolic model of Lactiplantibacillus plantarum: 4 reactions and 5 genes.
The model file names no subsystems; reactions are grouped by the subsystem or pathway that their identifiers have in BiGG, VMH, KEGG or MetaCyc, so a group may be only a fragment of its pathway.

1. Palmitoyl-CoA:retinol O-acyltransferase, EC 2.3.1.76
   Palmitoyl-CoA + Retinol <=> CoA + Retinol palmitate  (cytosol)
   Genes: 1590_._308_._peg_._448

2. Acyl-CoA:retinol O-acyltransferase, EC 2.3.1.76
   Retinol + Acyl-CoA <=> CoA + H+ + Retinyl ester  (cytosol)
   Genes: 1590_._308_._peg_._448

3. Retinol:NAD+ oxidoreductase, EC 1.1.1.1, 1.1.1.105
   NAD + Retinol <=> NADH + H+ + Retinal  (cytosol)
   Genes: 1590_._308_._peg_._1214 or 1590_._308_._peg_._2362 or 1590_._308_._peg_._2572 or 1590_._308_._peg_._2955

4. Palmitoyl-CoA:retinol O-acyltransferase, EC 2.3.1.76
   Palmitoyl-CoA + 11-cis-Retinol <=> CoA + 11-cis-Retinyl palmitate  (cytosol)
   Genes: 1590_._308_._peg_._448

Genes: 1590_._308_._peg_._448, 1590_._308_._peg_._1214, 1590_._308_._peg_._2362, 1590_._308_._peg_._2572, 1590_._308_._peg_._2955

Subsystem: Retinol metabolism